Zeatin biosynthesis in Streptococcus dysgalactiae subsp equisimilis GGS 124
Subsystem of AGORA2 Streptococcus dysgalactiae subsp equisimilis GGS 124, a genome-scale metabolic model of Streptococcus dysgalactiae subsp equisimilis GGS 124, version 2.01. It holds 3 reactions and 3 genes.

1. 2-Isopentenyl-diphosphate:ATP delta2-isopentenyltransferase
   ATP + Dimethylallyl diphosphate + H+ ⇌ Isopentenyladenosine-5-triphosphate + Diphosphate  (cytosol)
   Genes: WP_012766861.1 or SDEG_RS04275

2. O-Acetyl-L-serine acetate-lyase (adding N6-substituted adenine)
   O-Acetyl-L-serine + trans-Zeatin ⇌ Acetate + H+ + Lupinate  (cytosol)
   Genes: I6H74_RS04445

3. 2-Isopentenyl-diphosphate:ADP delta2-isopentenyltransferase
   ADP + Dimethylallyl diphosphate + H+ ⇌ Isopnetenyladenosine-5-diphosphate + Diphosphate  (cytosol)
   Genes: SDEG_RS04275 or WP_012766861.1

Genes: WP_012766861.1, SDEG_RS04275, I6H74_RS04445